AGORA2 Escherichia coli KTE202: Nitrogen metabolism
Organism: Escherichia coli KTE202
7 reactions and 7 genes.

1. carbamate hydro-lyase (CBMTHL), EC 4.2.1.104
   Cyanate + H2O => Carbamate  (cytosol)
   Genes: A15E_RS19145 or WP_000616241.1
   MetaNetX MNXR17227

2. carbamate hydro-lyase (CBMTHL2), EC 4.2.1.104
   Carbamate + 2 H+ <=> CO2 + Ammonium  (cytosol)
   Genes: A15E_RS19145 or WP_000616241.1
   MetaNetX MNXR81877

3. Cyanate C-N-lyase (CYNTCNL)
   Cyanate + H+ + Bicarbonate <=> Carbamate + CO2  (cytosol)
   Genes: A15E_RS19145 or WP_000616241.1

4. NADH:hydroxylamine oxidoreductase (HAMNOR)
   H2O + NAD+ + Ammonium <=> 2 H+ + Hydroxylamine + NADH  (cytosol)
   Genes: A15E_RS16370 or WP_000458817.1

5. nitric oxide dioxygenase (NODOx), EC 1.14.12.17
   NADH + 2 Nitric oxide + 2 O2 => H+ + NAD+ + 2 Nitrate  (cytosol)
   Genes: 1181748.3.3382_88.peg
   MetaNetX MNXR3849

6. nitric oxide dioxygenase (NODOy), EC 1.14.12.17
   NADPH + 2 Nitric oxide + 2 O2 => H+ + NADP+ + 2 Nitrate  (cytosol)
   Genes: 1181748.3.3382_88.peg
   MetaNetX MNXR3850

7. Ureidoglycolate hydrolase (UGLYCH), EC 3.5.3.19
   H2O + 2 H+ + (-)-Ureidoglycolate => CO2 + glyoxylate + 2 Ammonium  (cytosol)
   Genes: A15E_RS18345 or WP_000776375.1
   MetaNetX MNXR84388